Fatty Acid Metabolism in Desulfobacula toluolica Tol2
Subsystem of KBase model GCF_000307105.1, a genome-scale metabolic model of Desulfobacula toluolica Tol2. It holds 3 reactions.
The model file names no subsystems; reactions are grouped by the subsystem or pathway that their identifiers have in BiGG, VMH, KEGG or MetaCyc, so a group may be only a fragment of its pathway.

- 7 NADH + PPi + AMP + 8 Acetyl-CoA + 2 H+ + 6 FADH2 => 7 H2O + ATP + 7 NAD + 8 CoA + 6 FAD + hexadecenoate in the cytosol. Fatty acid oxidation (n-C16:1), no gene assigned.
- 3 H2O + 3 NADP + CoA + CO2 + hexadecenoate => 3 NADPH + O2 + 4 H+ + Malonyl-CoA + Myristic acid in the cytosol. fatty acid synthase (n-C16:1), no gene assigned.
- 2 H2O + NADP + Octadecenoyl-CoA => NADPH + O2 + 2 H+ + strcoa in the cytosol. stearoyl-CoA desaturase (n-C18:0CoA -> n-C18:1CoA), no gene assigned.